AGORA 1.03 Erysipelotrichaceae bacterium 5_2_54FAA: Phenylalanine metabolism
Organism: Erysipelotrichaceae bacterium 5_2_54FAA
11 reactions and 11 genes.

1. 3-deoxy-D-arabino-heptulosonate 7-phosphate synthetase, EC 2.5.1.54
   D-Erythrose 4-phosphate + H2O + Phosphoenolpyruvate => 2-Dehydro-3-deoxy-D-arabino-heptonate 7-phosphate + phosphate  (cytosol)
   Genes: 552396.3.peg.241 or 552396.3.peg.866

2. 3-dehydroquinate synthase, EC 4.2.3.4
   2-Dehydro-3-deoxy-D-arabino-heptonate 7-phosphate => 3-Dehydroquinate + phosphate  (cytosol)
   Genes: 552396.3.peg.239

3. 3-dehydroquinate dehydratase, irreversible, EC 4.2.1.10
   3-Dehydroquinate => 3-Dehydroshikimate + H2O  (cytosol)
   Genes: 552396.3.peg.875

4. shikimate dehydrogenase, EC 1.1.1.25, 1.1.1.282
   3-Dehydroshikimate + H+ + NADPH <=> NADP+ + Shikimate  (cytosol)
   Genes: 552396.3.peg.867 and 552396.3.peg.870

5. shikimate kinase, EC 2.7.1.71
   ATP + Shikimate => ADP + H+ + Shikimate 5-phosphate  (cytosol)
   Genes: 552396.3.peg.867

6. 3-phosphoshikimate 1-carboxyvinyltransferase, EC 2.5.1.19
   Phosphoenolpyruvate + Shikimate 5-phosphate <=> 5-O-(1-Carboxyvinyl)-3-phosphoshikimate + phosphate  (cytosol)
   Genes: 552396.3.peg.242

7. chorismate synthase, EC 4.2.3.5
   5-O-(1-Carboxyvinyl)-3-phosphoshikimate => chorismate + phosphate  (cytosol)
   Genes: 552396.3.peg.240

8. chorismate mutase, EC 5.4.99.5
   chorismate => Prephenate  (cytosol)
   Genes: 552396.3.peg.238

9. L-arogenate:2-oxoglutarate aminotransferase
   L-Arogenate + Oxaloacetate <=> L-aspartate(1-) + Prephenate  (cytosol)
   Genes: 552396.3.peg.237

10. prephenate dehydratase, EC 4.2.1.51, 4.2.1.91
   H+ + Prephenate => CO2 + H2O + keto-phenylpyruvate  (cytosol)
   Genes: 552396.3.peg.238

11. Phenylalanine Transaminase, EC 2.6.1.1, 2.6.1.5, 2.6.1.57
   2-Oxoglutarate + L-phenylalanine <=> L-glutamate(1-) + keto-phenylpyruvate  (cytosol)
   Genes: 552396.3.peg.1490

Genes: 552396.3.peg.238, 552396.3.peg.240, 552396.3.peg.241, 552396.3.peg.866, 552396.3.peg.239, 552396.3.peg.875, 552396.3.peg.237, 552396.3.peg.1490, 552396.3.peg.242, 552396.3.peg.867, 552396.3.peg.870